AGORA2 Campylobacter jejuni subsp jejuni DFVF1099: Lysine metabolism
Organism: Campylobacter jejuni subsp jejuni DFVF1099
10 reactions and 10 genes.

1. 4-hydroxy-tetrahydrodipicolinate synthase (4HTHDS)
   L-Aspartate 4-semialdehyde + Pyruvate ⇌ 4-hydroxy-tetrahydrodipicolinate + H2O + H+  (cytosol)
   Genes: 691336.3.164.peg or 691336.3.234.peg

2. 4-hydroxy-tetrahydrodipicolinate reductase (4HTHDR)
   4-hydroxy-tetrahydrodipicolinate + H+ + NADH ⇌ H2O + NAD+ + 2,3,4,5-Tetrahydrodipicolinate  (cytosol)
   Genes: 691336.3.296.peg

3. 2,3,4,5-Tetrahydrodipicolinate conversion to L-2-Amino-6-oxopimelate (spontaneous) (L2A6OD2s)
   H2O + H+ + 2,3,4,5-Tetrahydrodipicolinate → L-2-Amino-6-oxopimelate  (cytosol)

4. tetrahydrodipicolinate succinylase (THDPS), EC 2.3.1.117
   H2O + Succinyl-CoA + 2,3,4,5-Tetrahydrodipicolinate → CoA + N-Succinyl-2-L-amino-6-oxoheptanedioate  (cytosol)
   Genes: 691336.3.839.peg

5. succinyldiaminopimelate transaminase (SDPTA), EC 2.6.1.17
   2-Oxoglutarate + N-Succinyl-LL-2,6-diaminoheptanedioate ⇌ L-glutamate + N-Succinyl-2-L-amino-6-oxoheptanedioate  (cytosol)
   Genes: 691336.3.326_8.peg

6. Acetyl-L,L-diaminopimelate aminotransferase (ACEDIPIT), EC 2.6.1.-
   2-Oxoglutarate + N6-Acetyl-LL-2,6-diaminoheptanedioate ⇌ N Acetyl L 2 amino 6 oxopimelate + L-glutamate  (cytosol)
   Genes: 691336.3.1139.peg

7. N-acetyl-L,L-diaminopimelate deacetylase (DAPDA), EC 3.5.1.47
   H2O + N6-Acetyl-LL-2,6-diaminoheptanedioate ⇌ LL-2,6-Diaminoheptanedioate + Acetate  (cytosol)
   Genes: 691336.3.1050_17.peg

8. diaminopimelate decarboxylase (DAPDC), EC 4.1.1.20
   meso-2,6-Diaminoheptanedioate + H+ → CO2 + L-lysine  (cytosol)
   Genes: CSQ_RS00400

9. lysine decarboxylase (LYSDC), EC 4.1.1.18
   H+ + L-lysine → 1,5-Diaminopentane + CO2  (cytosol)
   Genes: CSQ_RS01025

10. succinyl-diaminopimelate desuccinylase (SDPDS), EC 3.5.1.18
   H2O + N-Succinyl-LL-2,6-diaminoheptanedioate → LL-2,6-Diaminoheptanedioate + Succinate  (cytosol)
   Genes: 691336.3.503.peg